One subsystem of Escherichia_18 (cgj-tang/MAMBO_MCMC_run), a genome-scale metabolic model of an organism or community that the file does not name: 3 reactions and 8 genes.
The model file names no subsystems; reactions are grouped by the subsystem or pathway that their identifiers have in BiGG, VMH, KEGG or MetaCyc, so a group may be only a fragment of its pathway.

- NAD + D-Malate => NADH + CO2 + Pyruvate in the cytosol_0. Malate NAD oxidoreductase decarboxylating (EC 1.1.1.83), encoded by (kb|g.1445.peg.663) and (kb|g.1445.peg.663).
- ATP + CoA + H+ + Acetoacetate => PPi + AMP + Acetoacetyl-CoA in the cytosol_0. Acetoacetate:CoA ligase (AMP-forming) (EC 6.2.1.16), encoded by ((kb|g.1445.peg.2835) or (kb|g.1445.peg.24) or (kb|g.1445.peg.2004) or (kb|g.1445.peg.4)) and unknown gene.
- Acetate + Butyryl-CoA <=> Acetyl-CoA + Butyrate in the cytosol_0. Butanoyl-CoA:acetate CoA-transferase (EC 2.8.3.8), encoded by (kb|g.1445.peg.1510) and ((kb|g.1445.peg.319) or (kb|g.1445.peg.1720)).

Genes: kb|g.1445.peg.663, kb|g.1445.peg.2835, kb|g.1445.peg.24, kb|g.1445.peg.2004, kb|g.1445.peg.4, kb|g.1445.peg.1510, kb|g.1445.peg.319, kb|g.1445.peg.1720

Subsystem: Butanoate metabolism